model_lp7 (SystemsBioinformatics/pub-data): Arginine and proline metabolism
Organism: Lactiplantibacillus plantarum WCFS1
6 reactions and 6 genes.

1. R00239 (ATP+L-Glutamate<=>ADP+L-Glutamyl5-phosphate)
   ATP + L-Glutamate ⇌ L-Glutamyl 5-phosphate + ADP  (C 00001)
   Genes: lp_0016

2. R03313 (L-Glutamate5-semialdehyde+Orthophosphate+NADP+<=>L-Glutamyl5-phosphate+NADPH+H+)
   NADP+ + L-Glutamate 5-semialdehyde + Orthophosphate ⇌ L-Glutamyl 5-phosphate + NADPH + H+  (C 00001)
   Genes: lp_0017

3. R00135 (Peptide+H2O<=>L-Proline+Peptide)
   H2O ⇌ Peptide + L-Proline  (C 00001)
   Genes: lp_0853 or lp_0088

4. R03180 (4-Guanidinobutanamide+H2O<=>4-Guanidinobutanoate+Ammonia)
   4-Guanidinobutanamide + H2O ⇌ 4-Guanidinobutanoate + Ammonia  (C 00001)
   Genes: lp_0433

5. R00558 (L-Arginine+Oxygen+NADPH+H+<=>N(omega)-Hydroxyarginine+NADP++H2O)
   L-Arginine + NADPH + H+ + Oxygen ⇌ NADP+ + N(omega)-Hydroxyarginine + H2O  (C 00001)
   Genes: lp_1528

6. R00111 (NADPH+2N(omega)-Hydroxyarginine+2Oxygen+H+<=>NADP++2Nitricoxide+2L-Citrulline+2H2O)
   NADPH + 2 N(omega)-Hydroxyarginine + H+ + 2 Oxygen ⇌ NADP+ + 2 Nitric oxide + 2 H2O + 2 L-Citrulline  (C 00001)
   Genes: lp_1528

Genes: lp_0016, lp_0017, lp_0853, lp_0088, lp_0433, lp_1528